Cardiolipin Biosynthesis CL(10:0/16:1(11Z)/18:1(9Z)/22:0) (SMP0004607, PW005405)

Organism: Saccharomyces cerevisiae
Category: Metabolic

Description:
The biosynthesis of cardiolipin (CL) begins in the endoplasmic reticulum. Glycerone phosphate interacts with an NADPH resulting in the release of NADP and glycerol 3-phosphate. Glycerol 3-phosphate reacts with glycerol-3-phosphate O-acyltransferase resulting in the release of 1-acyl-sn-glycerol 3-phosphate (lysophosphatidic acid or LysoPA). The resulting compound reacts with an acyl-CoA via lysophosphatidate acyltransferase, resulting in the release of a phosphatidic acid (PA or 1,2-diacyl-sn-glycerol 3-phosphate). Phosphatidic acid is transported to the mitochondrial outer membrane. Once in, it gets transported into the mitochondrial inner membrane. The phosphatidic acid reacts with cytidine triphosphate through a phosphatidate cytidyltransferase resulting in the release of a CDP-diacylglycerol (CDP-DG). The resulting compound reacts with a glycerol 3-phosphate through a CDP-diacylglycerol-glycerol-3-phosphate 3-phosphatidyltransferase resulting in the release of cytidine monophosphate and phosphatidylglycerophosphate (PGP). PGP reacts with phosphatidylglycerophosphatase GEP4 resulting in the release of phosphatidylglycerol (PG). PG reacts with a CDP-DG through a cardiolipin synthase resulting in the release of CL and cytidine monophosphate. Cardiolipin remodelling begins with the removal of an acyl chain to form 1-monolysocardiolipin (1-MLCL) via the lipase Cld1p. This is followed by the enzyme Taz1p transferring an acyl chain from a phospholipid (e.g. phosphatidylcholine) to reform cardiolipin.

Proteins:
Glycerol-3-phosphate O-acyltransferase 2 (GPT2, P36148); Glycerol-3-phosphate O-acyltransferase 1 (SCT1, P32784); acyl-CoA:lyso-phospholipid acyltransferase (ALE1, Q08548); Probable 1-acyl-sn-glycerol-3-phosphate acyltransferase (SLC1, P33333); Lipase 4 (TGL4, P36165); Lysophosphatidic acid:oleoyl-CoA acyltransferase 1 (LOA1, Q06508); Lipase 5 (TGL5, Q12043); CDP-diacylglycerol--glycerol-3-phosphate 3-phosphatidyltransferase (PGS1, P25578); Phosphatidate cytidylyltransferase, mitochondrial (TAM41, P53230); Phosphatidylglycerophosphatase GEP4, mitochondrial (GEP4, P38812); Protein UPS1, mitochondrial (UPS1, Q05776); Mitochondrial distribution and morphology protein 34 (MDM34, P53083); Phosphatidate cytidylyltransferase (CDS1, P38221); Mitochondrial distribution and morphology protein 35 (MDM35, O60200); Maintenance of mitochondrial morphology protein 1 (MMM1, P41800); Mitochondrial distribution and morphology protein 10 (MDM10, P18409); Mitochondrial distribution and morphology protein 12 (MDM12, Q92328); Cardiolipin synthase (CMP-forming) (CRD1, Q07560); lipase Cldp1 (CENPK1137D_3078, N1P9W4); transacylase Taz1p (CENPK1137D_1833, N1NWI7)

Metabolites:
(2E)-Hexadecenoyl-CoA; 1-MLCL(0:0/16:0/16:0/16:0); 1-palmitoylglycerol 3-phosphate; 2-MLCL(16:0/16:0/16:0/0:0); CDP-DG(10:0/16:1(11Z)); CDP-DG(18:1(9Z)/22:0); CL(10:0/16:1(11Z)/18:1(9Z)/22:0); Coenzyme A; Cytidine monophosphate; Cytidine triphosphate; Glycerol 3-phosphate; Glycerone phosphate; Hydrogen Ion; NADP; NADPH; PA(10:0/16:1(11Z)); PG(16:0/16:0); PGP(16:0/16:0); Palmityl-CoA; Phosphate; Pyrophosphate; Water

Reactions:
1. Hydrogen Ion + Glycerone phosphate + NADPH => NADP + Glycerol 3-phosphate
2. (2E)-Hexadecenoyl-CoA + Glycerol 3-phosphate => Coenzyme A + 1-palmitoylglycerol 3-phosphate; catalyst: Glycerol-3-phosphate O-acyltransferase (GPT2, SCT1)
3. Palmityl-CoA + 1-palmitoylglycerol 3-phosphate => Coenzyme A + PA(10:0/16:1(11Z)); catalyst: oleoyl-CoA: lysophosphatidate acyltransferase (LOA1, ALE1, TGL4, SLC1, TGL5)
4. Transport: PA(10:0/16:1(11Z)) [Endoplasmic Reticulum] => PA(10:0/16:1(11Z)) [Mitochondrial Outer Membrane]; transporter: ERMES COMPLEX (MMM1, MDM12, MDM10, MDM34)
5. Transport: PA(10:0/16:1(11Z)) [Mitochondrial Outer Membrane] => PA(10:0/16:1(11Z)) [Inner Membrane]; transporter: Ups1/Mdm35p heterodimer (UPS1, MDM35)
6. PA(10:0/16:1(11Z)) + Cytidine triphosphate + Hydrogen Ion => Pyrophosphate + CDP-DG(10:0/16:1(11Z)); catalyst: Phosphatidate cytidylyltransferase (CDS1, TAM41); EC 2.7.7.41
7. CDP-DG(10:0/16:1(11Z)) + Glycerol 3-phosphate => Cytidine monophosphate + PGP(16:0/16:0) + Hydrogen Ion; catalyst: CDP-diacylglycerol--glycerol-3-phosphate 3-phosphatidyltransferase (PGS1); EC 2.7.8.5
8. Water + PGP(16:0/16:0) => PG(16:0/16:0) + Phosphate; catalyst: Phosphatidylglycerophosphatase GEP4, mitochondrial (GEP4); EC 3.1.3.27
9. PG(16:0/16:0) + CDP-DG(18:1(9Z)/22:0) => Cytidine monophosphate + Hydrogen Ion + CL(10:0/16:1(11Z)/18:1(9Z)/22:0); catalyst: Cardiolipin synthase (CMP-forming) (CRD1); EC 2.7.8.41
10. CL(10:0/16:1(11Z)/18:1(9Z)/22:0) => CL(10:0/16:1(11Z)/18:1(9Z)/22:0) (the change is not specified)
11. CL(10:0/16:1(11Z)/18:1(9Z)/22:0) => 1-MLCL(0:0/16:0/16:0/16:0); catalyst: lipase Cldp1 (CENPK1137D_3078)
12. 1-MLCL(0:0/16:0/16:0/16:0) => 2-MLCL(16:0/16:0/16:0/0:0)
13. 2-MLCL(16:0/16:0/16:0/0:0) => 2-MLCL(16:0/16:0/16:0/0:0) (the change is not specified)
14. 2-MLCL(16:0/16:0/16:0/0:0) => CL(10:0/16:1(11Z)/18:1(9Z)/22:0); catalyst: transacylase Taz1p (CENPK1137D_1833)